Pathway: Phenylalanine, tyrosine and tryptophan biosynthesis - Methylobacterium sp. XJLW
KEGG pathway metx00400
Organism: Methylobacterium sp. XJLW (Prokaryotes > Bacteria > Alphaproteobacteria > Methylobacterium)
Derived from the reference map by orthology, which does not show that the pathway is active here.
Only part of this genome's gene assignments is listed here.
Class: Metabolism > Amino acid metabolism

[Reactions]
- 3-Dehydroquinate <=> 3-Dehydroshikimate. 3-Dehydroquinate <=> 3-Dehydroshikimate + H2O (R03084, EC 4.2.1.10). Catalysed by 3-dehydroquinate dehydratase II: A3862_04110.
- Indoleglycerol phosphate <=> L-Tryptophan. L-Serine + Indoleglycerol phosphate <=> L-Tryptophan + D-Glyceraldehyde 3-phosphate + H2O (R02722, EC 4.2.1.20). Catalysed by tryptophan synthase alpha chain: A3862_14535.
- Indoleglycerol phosphate <=> Indole. Indoleglycerol phosphate <=> Indole + D-Glyceraldehyde 3-phosphate (R02340, EC 4.2.1.20). Catalysed by tryptophan synthase alpha chain: A3862_14535.
- Indole => L-Tryptophan. L-Serine + Indole <=> L-Tryptophan + H2O (R00674, EC 4.2.1.20). Catalysed by tryptophan synthase alpha chain: A3862_14535.

[Modules complete in this genome]
- Tryptophan biosynthesis, chorismate => tryptophan (M00023)
